A KEGG organism pathway
Organism: Staphylococcus epidermidis ATCC 12228 (Prokaryotes > Bacteria > Bacilli > Staphylococcus)
Derived from the reference map by orthology, which does not show that the pathway is active here.

[Reaction sequence 1]
1. L-Glutamate => N-Acetyl-L-glutamate. Acetyl-CoA + L-Glutamate <=> CoA + N-Acetyl-L-glutamate (R00259, EC 2.3.1.1). Catalysed by glutamate N-acetyltransferase / amino-acid N-acetyltransferase: SE_1211.
2. N-Acetyl-L-glutamate => N-Acetyl-L-glutamate 5-phosphate. ATP + N-Acetyl-L-glutamate <=> ADP + N-Acetyl-L-glutamate 5-phosphate (R02649, EC 2.7.2.8). Catalysed by acetylglutamate kinase: SE_1210.
3. N-Acetyl-L-glutamate 5-phosphate => N-Acetyl-L-glutamate 5-semialdehyde. N-Acetyl-L-glutamate 5-semialdehyde + Orthophosphate + NADP+ <=> N-Acetyl-L-glutamate 5-phosphate + NADPH + H+ (R03443, EC 1.2.1.38). Catalysed by N-acetyl-gamma-glutamyl-phosphate reductase: SE_1212.
4. N-Acetyl-L-glutamate 5-semialdehyde => N-Acetylornithine. N-Acetylornithine + 2-Oxoglutarate <=> N-Acetyl-L-glutamate 5-semialdehyde + L-Glutamate (R02283, EC 2.6.1.11). Catalysed by acetylornithine/N-succinyldiaminopimelate aminotransferase: SE_1209.
5. N-Acetylornithine <=> L-Ornithine. N-Acetylornithine + L-Glutamate <=> L-Ornithine + N-Acetyl-L-glutamate (R02282, EC 2.3.1.35). Catalysed by glutamate N-acetyltransferase / amino-acid N-acetyltransferase: SE_1211.

[Reaction sequence 2]
1. Carbamoyl phosphate + L-Ornithine => L-Citrulline. Carbamoyl phosphate + L-Ornithine <=> Orthophosphate + L-Citrulline (R01398, EC 2.1.3.3). Catalysed by ornithine carbamoyltransferase: SE_2216, SE_0103, SE_0229.
2. L-Citrulline + L-Aspartate => N-(L-Arginino)succinate. ATP + L-Citrulline + L-Aspartate <=> AMP + Diphosphate + N-(L-Arginino)succinate (R01954, EC 6.3.4.5). Catalysed by argininosuccinate synthase: SE_0657.
3. N-(L-Arginino)succinate => L-Arginine + Fumarate. N-(L-Arginino)succinate <=> Fumarate + L-Arginine (R01086, EC 4.3.2.1). Catalysed by argininosuccinate lyase: SE_0656.

[Further reactions]
Ammonia => L-Glutamine. ATP + L-Glutamate + Ammonia <=> ADP + Orthophosphate + L-Glutamine (R00253, EC 6.3.1.2). Catalysed by glutamine synthetase: SE_0987.
L-Glutamate <=> Ammonia. L-Glutamate + NAD+ + H2O <=> 2-Oxoglutarate + Ammonia + NADH + H+ (R00243, EC 1.4.1.2). Catalysed by glutamate dehydrogenase: SE_0654.
Ammonia <=> Carbamoyl phosphate. ATP + Ammonia + HCO3- <=> ADP + Carbamoyl phosphate + H2O (R00150, EC 2.7.2.2). Catalysed by carbamate kinase: SE_0102, SE_0228.
L-Arginine <=> L-Citrulline. L-Arginine + H2O <=> L-Citrulline + Ammonia (R00552, EC 3.5.3.6). Catalysed by arginine deiminase: SE_2217, SE_0106.
L-Arginine <=> L-Citrulline. 2 L-Arginine + 3 Reduced flavodoxin + 4 Oxygen <=> 2 L-Citrulline + 2 Nitric oxide + 3 Oxidized flavodoxin + 4 H2O (R11711, EC 1.14.14.47). Catalysed by nitric-oxide synthase, bacterial: SE_1598.
L-Glutamine => Ammonia. L-Glutamine + H2O <=> L-Glutamate + Ammonia (R00256, EC 3.5.1.2). Catalysed by phosphoribosylformylglycinamidine synthase subunit PurQ / glutaminase: SE_0766.
Urea => Ammonia + HCO3-. Urea + 2 H2O <=> HCO3- + 2 Ammonia (R13420, EC 3.5.1.5). Catalysed by urease subunit alpha: SE_1863; urease subunit beta: SE_1862; urease subunit gamma: SE_1861.

The pathway described above: Arginine biosynthesis - Staphylococcus epidermidis ATCC 12228
KEGG pathway sep00220
Class: Metabolism > Amino acid metabolism

[Modules complete in this genome]
Ornithine biosynthesis, glutamate => ornithine (M00028)
Arginine biosynthesis, ornithine => arginine (M00844)
